De Novo Triacylglycerol Biosynthesis TG(16:0/18:2(9Z,12Z)/18:3(6Z,9Z,12Z)) (SMP0065243, PW066253)

Organism: Mus musculus
Category: Metabolic

Description
A triglyceride (TG, triacylglycerol, TAG, or triacylglyceride) is an ester derived from glycerol and three fatty acids. Triglycerides are the main constituents of body fat in humans and other animals, as well as vegetable fat. They are also present in the blood to enable the bidirectional transference of adipose fat and blood glucose from the liver, and are a major component of human skin oils (Wikipedia). De novo biosynthesis of triglycerides is also known as the phosphatidic acid pathway, and it is mainly associated with the liver and adipose tissue. All membrane-localized enzymes are coloured dark green in the image. First, dihydroxyacetone phosphate (or glycerone phosphate) from glycolysis is used by the cytosolic enzyme glycerol-3-phosphate dehydrogenase [NAD(+)] to synthesize sn-glycerol 3-phosphate. Second, the mitochondrial outer membrane enzyme glycerol-3-phosphate acyltransferase esterifies an acyl-group to the sn-1 position of sn-glycerol 3-phosphate to form 1-acyl-sn-glycerol 3-phosphate (lysophosphatidic acid or LPA). The next three steps are localized to the endoplasmic reticulum membrane. The enzyme 1-acyl-sn-glycerol-3-phosphate acyltransferase converts LPA into phosphatidic acid (1,2-diacyl-sn-glycerol 3-phosphate) by esterifying an acyl-group to the sn-2 position of the glycerol backbone. Next, magnesium-dependent phosphatidate phosphatase catalyzes the conversion of phosphatidic acid into diacylglycerol. Last, the enzyme diacylglycerol O-acyltransferase synthesizes triacylglycerol from diacylglycerol and a fatty acyl-CoA.

Reactions
1. NADH + Dihydroxyacetone phosphate + Hydrogen Ion => NAD + Glycerol 3-phosphate; catalyst: Glycerol-3-phosphate dehydrogenase [NAD(+)], cytoplasmic (Gpd1)
2. Palmityl-CoA + Glycerol 3-phosphate => Coenzyme A + LPA(16:0/0:0); catalyst: Glycerol-3-phosphate acyltransferase 1, mitochondrial (Gpam)
3. Transport: LPA(16:0/0:0) [Mitochondrial Outer Membrane] => LPA(16:0/0:0) [Endoplasmic Reticulum Membrane]
4. Linoleoyl-CoA + LPA(16:0/0:0) => Coenzyme A + PA(16:0/18:2(9Z,12Z)); catalyst: 1-acyl-sn-glycerol-3-phosphate acyltransferase beta (Agpat2)
5. Water + PA(16:0/18:2(9Z,12Z)) => DG(16:0/18:2(9Z,12Z)/0:0) + Phosphate; catalyst: Phosphatidate phosphatase LPIN1 (Lpin1)
6. DG(16:0/18:2(9Z,12Z)/0:0) + gamma-Linolenoyl-CoA => Coenzyme A + TG(16:0/18:2(9Z,12Z)/18:3(6Z,9Z,12Z)); catalyst: Diacylglycerol O-acyltransferase 1 (Dgat1)

Linked pathways
Glycolysis via Dihydroxyacetone phosphate

Proteins
Diacylglycerol O-acyltransferase 1 (Dgat1, Q9Z2A7); Glycerol-3-phosphate acyltransferase 1, mitochondrial (Gpam, Q61586); Phosphatidate phosphatase LPIN1 (Lpin1, Q91ZP3); 1-acyl-sn-glycerol-3-phosphate acyltransferase beta (Agpat2, Q8K3K7); Glycerol-3-phosphate dehydrogenase [NAD(+)], cytoplasmic (Gpd1, P13707)

Metabolites
Coenzyme A; DG(16:0/18:2(9Z,12Z)/0:0); Dihydroxyacetone phosphate; Glycerol 3-phosphate; Hydrogen Ion; LPA(16:0/0:0); Linoleoyl-CoA; NAD; NADH; PA(16:0/18:2(9Z,12Z)); Palmityl-CoA; Phosphate; TG(16:0/18:2(9Z,12Z)/18:3(6Z,9Z,12Z)); Water; gamma-Linolenoyl-CoA